SRR9206184.asm1 (Gibbons-Lab/2021_microbiome_course_data): Inositol phosphate metabolism
Organism: an organism or community that the file does not name
3 reactions and 3 genes.
The model file names no subsystems; reactions are grouped by the subsystem or pathway that their identifiers have in BiGG, VMH, KEGG or MetaCyc, so a group may be only a fragment of its pathway.

1. Myo Inositol 1 phosphate synthase (MI1PS), EC 5.5.1.4
   D-Glucose 6-phosphate -> 1D-myo-Inositol 1-phosphate  (cytosol)
   Genes: k141_139_15 or k141_37_42

2. 1D-myo-inositol-3-phosphate lyase (isomerizing) (MI3PS), EC 5.5.1.4
   D-Glucose 6-phosphate <-> 1D-myo-Inositol 3-phosphate  (cytosol)
   Genes: k141_139_15

3. 1D-myo-Inositol 3-phosphate phosphohydrolase (MI3PP), EC 3.1.3.25
   H2O + 1D-myo-Inositol 3-phosphate -> Myo-Inositol + Phosphate  (cytosol)
   Genes: k141_132_42

Genes: k141_139_15, k141_37_42, k141_132_42